Transport, extracellular in Halomonas campaniensis LS21
Subsystem of EMBL GEMs Halomonas campaniensis LS21, a genome-scale metabolic model of Halomonas campaniensis LS21. It holds 35 reactions and 32 genes.
The model file names no subsystems; reactions are grouped by the subsystem or pathway that their identifiers have in BiGG, VMH, KEGG or MetaCyc, so a group may be only a fragment of its pathway.

1. Acetoacetate transport via proton symport
   Acetoacetate [extracellular space] + H+ [extracellular space] <=> Acetoacetate [cytosol] + H+ [cytosol]
   Genes: WP_038478204.1

2. Acetaldehyde reversible transport
   Acetaldehyde [extracellular space] <=> Acetaldehyde [cytosol]
   Genes: none (spontaneous)

3. 2 oxoglutarate reversible transport via symport
   2-Oxoglutarate [extracellular space] + H+ [extracellular space] <=> 2-Oxoglutarate [cytosol] + H+ [cytosol]
   Genes: WP_038482153.1

4. L alanine reversible transport via proton symport
   L-Alanine [extracellular space] + H+ [extracellular space] <=> L-Alanine [cytosol] + H+ [cytosol]
   Genes: WP_038477018.1 or WP_038477791.1 or WP_038484435.1

5. Alanine-Sodium symporter
   L-Alanine [extracellular space] + Sodium [extracellular space] => L-Alanine [cytosol] + Sodium [cytosol]
   Genes: WP_038484435.1

6. ARGtiDF
   L-Arginine [extracellular space] <=> L-Arginine [cytosol]
   Genes: WP_038477492.1

7. Butyrate transport via proton symport, reversible
   Butyrate (n-C4:0) [extracellular space] + H+ [extracellular space] <=> Butyrate (n-C4:0) [cytosol] + H+ [cytosol]
   Genes: WP_038478204.1

8. Benzoate transport (diffusion)
   Benzoate [extracellular space] <=> Benzoate [cytosol]
   Genes: none (spontaneous)

9. Choline transport via proton symport
   Choline [extracellular space] + H+ [extracellular space] <=> Choline [cytosol] + H+ [cytosol]
   Genes: WP_038477818.1

10. CO2 transporter via diffusion
   CO2 [extracellular space] <=> CO2 [cytosol]
   Genes: none (spontaneous)

11. Deoxyadenosine transport in via proton symport
   Deoxyadenosine [extracellular space] + H+ [extracellular space] => Deoxyadenosine [cytosol] + H+ [cytosol]
   Genes: WP_038482121.1

12. Deoxycytidine transport in via proton symport
   Deoxycytidine [extracellular space] + H+ [extracellular space] => Deoxycytidine [cytosol] + H+ [cytosol]
   Genes: WP_038482121.1

13. D lactate transport via proton symport
   H+ [extracellular space] + D-Lactate [extracellular space] <=> H+ [cytosol] + D-Lactate [cytosol]
   Genes: WP_038477913.1

14. Deoxyuridine transport in via proton symport
   Deoxyuridine [extracellular space] + H+ [extracellular space] => Deoxyuridine [cytosol] + H+ [cytosol]
   Genes: WP_038482121.1

15. Glycine reversible transport via proton symport
   Glycine [extracellular space] + H+ [extracellular space] <=> Glycine [cytosol] + H+ [cytosol]
   Genes: WP_038477018.1 or WP_038484435.1

16. H2O transport via diffusion
   H2O [extracellular space] <=> H2O [cytosol]
   Genes: WP_038479757.1 (can also be spontaneous)

17. H2St
   Hydrogen sulfide [extracellular space] <=> Hydrogen sulfide [cytosol]
   Genes: none (spontaneous)

18. Potassium reversible transport  via proton symport
   H+ [extracellular space] + Potassium [extracellular space] => H+ [cytosol] + Potassium [cytosol]
   Genes: WP_038481387.1 or WP_038483564.1 or WP_038484822.1

19. Lactose transport via proton symport
   H+ [extracellular space] + Lactose [extracellular space] <=> H+ [cytosol] + Lactose [cytosol]

20. LYStiDF
   L-Lysine [extracellular space] <=> L-Lysine [cytosol]
   Genes: WP_038477492.1

21. Sodium proton antiporter  HNA is 11
   Sodium [cytosol] + H+ [extracellular space] => H+ [cytosol] + Sodium [extracellular space]
   Genes: WP_038476935.1 or WP_038476938.1 or WP_038476941.1 or WP_038476944.1 or WP_038476947.1 or WP_038484061.1 or WP_038485655.1 or WP_038485670.1 or WP_051626408.1

22. Sodium proton antiporter (H:NA is 1.5)
   2 Sodium [cytosol] + 3 H+ [extracellular space] => 3 H+ [cytosol] + 2 Sodium [extracellular space]
   Genes: WP_038485811.1

23. Ammonia reversible transport
   Ammonium [extracellular space] <=> Ammonium [cytosol]
   Genes: WP_038479484.1 (can also be spontaneous)

24. O2 transport  diffusion
   O2 [extracellular space] <=> O2 [cytosol]
   Genes: none (spontaneous)

25. Ornithine transport via diffusion
   Ornithine [extracellular space] <=> Ornithine [cytosol]
   Genes: WP_038477492.1

26. Phosphate reversible transport via symport
   H+ [extracellular space] + Phosphate [extracellular space] <=> H+ [cytosol] + Phosphate [cytosol]
   Genes: WP_038481765.1

27. L proline reversible transport via proton symport
   H+ [extracellular space] + L-Proline [extracellular space] <=> H+ [cytosol] + L-Proline [cytosol]
   Genes: WP_038483111.1 or WP_038485770.1 or WP_051626370.1

28. Na+/Proline-L symporter
   Sodium [extracellular space] + L-Proline [extracellular space] => Sodium [cytosol] + L-Proline [cytosol]
   Genes: WP_038483111.1 or WP_038485770.1

29. L-serine via sodium symport
   Sodium [extracellular space] + L-Serine [extracellular space] => Sodium [cytosol] + L-Serine [cytosol]
   Genes: WP_038477431.1

30. SO4t4 2
   2 Sodium [extracellular space] + Sulfate [extracellular space] => 2 Sodium [cytosol] + Sulfate [cytosol]
   Genes: WP_038484962.1

31. Succinate transport via proton symport
   H+ [extracellular space] + Succinate [extracellular space] <=> H+ [cytosol] + Succinate [cytosol]
   Genes: WP_038482153.1

32. L-threonine  via sodium symport
   Sodium [extracellular space] + L-Threonine [extracellular space] => Sodium [cytosol] + L-Threonine [cytosol]
   Genes: WP_038477431.1

33. Uracil transport via facilated diffusion
   Uracil [extracellular space] <=> Uracil [cytosol]
   Genes: WP_038483774.1

34. Urea transport via facilitate diffusion
   Urea [extracellular space] <=> Urea [cytosol]
   Genes: WP_038483674.1

35. Uridine transport in via proton symport
   H+ [extracellular space] + Uridine [extracellular space] => H+ [cytosol] + Uridine [cytosol]
   Genes: WP_038482121.1

Genes: WP_038478204.1, WP_038482153.1, WP_038477018.1, WP_038477791.1, WP_038484435.1, WP_038477492.1, WP_038477818.1, WP_038482121.1, WP_038477913.1, WP_038479757.1, WP_038481387.1, WP_038483564.1, WP_038484822.1, WP_038476935.1, WP_038476938.1, WP_038476941.1, WP_038476944.1, WP_038476947.1, WP_038484061.1, WP_038485655.1, WP_038485670.1, WP_051626408.1, WP_038485811.1, WP_038479484.1, WP_038481765.1, WP_038483111.1, WP_038485770.1, WP_051626370.1, WP_038477431.1, WP_038484962.1, WP_038483774.1, WP_038483674.1